nodulatedPlant (diCenzo-Lab/011_2023_Soybean_FBA): Exchange and demand reactions
Organism: an organism or community that the file does not name
117 reactions.

Boundary reactions, cytosol, leaves the system: Leave_ASCORBATE; Leave_CO-A; Leave_FAD; Leave_MALTOSE; Leave_CPD-7671; Leave_GLYCOLLATE; Leave_BiomassShoot; BiomassTotal; Root_ASCORBATE; Root_CO-A; Root_FAD; Root_GLYCEROL; Root_CPD-7671; Root_PROTON; Root_CPD-170; Root_THF; Root_GLY; Root_BiomassRoot; Nodule_CPD-7035; Nodule_MNXM91126; Nodule_ASCORBATE; Nodule_ARACHIDIC_ACID; Nodule_CO-A; Nodule_CELLULOSE; Nodule_CONIFERYL-ALCOHOL; Nodule_COUMARYL-ALCOHOL; Nodule_DODECANOATE; Nodule_FAD; Nodule_CPD-13118; Nodule_GALACTOSE; Nodule_MNXM57; Nodule_UDP-D-GALACTURONATE; Nodule_MNXM89612; Nodule_INDOLE_ACETATE_AUXIN; Nodule_LINOLEIC_ACID; Nodule_LINOLENIC_ACID; Nodule_MNXM165; Nodule_CPD-7671; Nodule_CPD-7836; Nodule_OLEATE-CPD; Nodule_PAPS; Nodule_PALMITATE; Nodule_UDP-L-RHAMNOSE; Nodule_CPD-1099; Nodule_S-ADENOSYLMETHIONINE; Nodule_SINAPYL-ALCOHOL; Nodule_CPD-170; Nodule_STEARIC_ACID; Nodule_THF; Nodule_CPD-674; Nodule_CPD-8065; Nodule_XYLAN; Nodule_2-KETOGLUTARATE; Nodule_MNXM32; Nodule_MNXM70; Nodule_MNXM147; Nodule_MNXM42; Nodule_MNXM131; Nodule_MNXM55; Nodule_MNXM303; Nodule_FRU; Nodule_MNXM93; Nodule_4-AMINO-BUTYRATE; Nodule_GLC; Nodule_MNXM37; Nodule_MNXM89557; Nodule_GLYCOLLATE; Nodule_MNXM29; Nodule_MNXM134; Nodule_MNXM231; Nodule_THREO-DS-ISO-CITRATE; Nodule_MNXM140; Nodule_MNXM78; Nodule_MNXM98; Nodule_MNXM61; Nodule_MNXM89689; Nodule_MNXM97; Nodule_MNXM114; Nodule_5-OXOPROLINE; Nodule_MNXM53; Nodule_MNXM167; Nodule_MNXM25; Nodule_THR; Nodule_MNXM94; Nodule_MNXM76; Nodule_MNXM117; Nodule_MNXM199; Root_GLY; Root_HIS; BiomassNodule; BiomassPlant.
Boundary reactions, cytosol, both ways: Leave_CARBON-DIOXIDE; Leave_OXYGEN-MOLECULE; Root_CARBON-DIOXIDE; Root_WATER; Root_OXYGEN-MOLECULE; Nodule_MNXM1026; Nodule_MNXM111; Nodule_MNXM13; Nodule_MNXM2; Nodule_MNXM4; Nodule_MNXM1; Nodule_MNXM724.
Boundary reactions, compartment p, enters the system: Leave_Photon.
Boundary reactions, compartment p, leaves the system: Root_CHLOROPHYLL-A; Nodule_CHLOROPHYLL-A; Nodule_CHLOROPHYLL-B; Nodule_STARCH.
Boundary reactions, mitochondrion, leaves the system: Nodule_MNXM228.
Boundary reactions, vacuole, leaves the system: Nodule_MNXM9; Nodule_MNXM58.
Boundary reactions, cytosol, closed by default: Nodule_MNXM13.
Boundary reactions, cytosol, enters the system: Nodule_MNXM2; Nodule_MG+2; Nodule_MNXM4; Nodule_MNXM9; Nodule_MNXM58.